# Biosynthesis of cofactors - Salicibibacter cibi (part 2 of 2)
KEGG pathway scib01240
Organism: Salicibibacter cibi (Prokaryotes > Bacteria > Bacilli > Salicibibacter)
Derived from the reference map by orthology, which does not show that the pathway is active here.

Thiamine biosynthesis, prokaryotes, AIR (+ DXP/glycine) => TMP/TPP (module M00895, partly present)
5) 2-[(2R,5Z)-2-Carboxy-4-methylthiazol-5(2H)-ylidene]ethyl phosphate <=> 2-(2-Carboxy-4-methylthiazol-5-yl)ethyl phosphate (R09977, EC 5.3.99.10). Catalysed by thiazole tautomerase (transcriptional regulator TenI): HUG20_16625.
6) New starting compound: Aminoimidazole ribotide => 4-Amino-2-methyl-5-(phosphooxymethyl)pyrimidine. Reaction R03472. No gene is listed for this step.
7) 4-Amino-2-methyl-5-(phosphooxymethyl)pyrimidine => 4-Amino-5-hydroxymethyl-2-methylpyrimidine diphosphate. ATP + 4-Amino-2-methyl-5-(phosphooxymethyl)pyrimidine <=> ADP + 4-Amino-5-hydroxymethyl-2-methylpyrimidine diphosphate (R04509, EC 2.7.4.7). Catalysed by hydroxymethylpyrimidine/phosphomethylpyrimidine kinase: thiD (HUG20_03075).
8) 4-Amino-5-hydroxymethyl-2-methylpyrimidine diphosphate + 2-(2-Carboxy-4-methylthiazol-5-yl)ethyl phosphate => Thiamin monophosphate. 4-Amino-5-hydroxymethyl-2-methylpyrimidine diphosphate + 2-(2-Carboxy-4-methylthiazol-5-yl)ethyl phosphate <=> Thiamin monophosphate + Diphosphate + CO2 (R10712, EC 2.5.1.3). Catalysed by thiamine-phosphate pyrophosphorylase: thiE (HUG20_07450).
9) Thiamin monophosphate => Thiamin diphosphate. ATP + Thiamin monophosphate <=> ADP + Thiamin diphosphate (R00617, EC 2.7.4.16). Catalysed by thiamine-monophosphate kinase: thiL (HUG20_04415).

Tetrahydrofolate biosynthesis, mediated by ribA and trpF, GTP => THF (module M00840, partly present)
1) GTP => 2,5-Diamino-6-(5-phospho-D-ribosylamino)pyrimidin-4(3H)-one. Reaction R00425 (HUG20_17870), as in step 1 of module M00125.
2) 2,5-Diamino-6-(5-phospho-D-ribosylamino)pyrimidin-4(3H)-one => Dihydroneopterin phosphate. Reaction R11072. No gene is listed for this step.
3) Dihydroneopterin phosphate => 7,8-Dihydroneopterin. Reaction R04621. No gene is listed for this step.
4) 7,8-Dihydroneopterin => 6-(Hydroxymethyl)-7,8-dihydropterin. 7,8-Dihydroneopterin <=> Glycolaldehyde + 6-(Hydroxymethyl)-7,8-dihydropterin (R03504, EC 4.1.2.25). Catalysed by 7,8-dihydroneopterin aldolase/epimerase/oxygenase: folB (HUG20_00555).
5) 6-(Hydroxymethyl)-7,8-dihydropterin => 6-Hydroxymethyl-7,8-dihydropterin diphosphate. ATP + 6-(Hydroxymethyl)-7,8-dihydropterin <=> AMP + 6-Hydroxymethyl-7,8-dihydropterin diphosphate (R03503, EC 2.7.6.3). Catalysed by 2-amino-4-hydroxy-6-hydroxymethyldihydropteridine diphosphokinase: folK (HUG20_00560).
6) From the product of step 4: 6-(Hydroxymethyl)-7,8-dihydropterin => Dihydropteroate. 6-(Hydroxymethyl)-7,8-dihydropterin + 4-Aminobenzoate <=> Dihydropteroate + H2O (R03066, EC 2.5.1.15). Catalysed by dihydropteroate synthase: folP (HUG20_00550).
7) From the product of step 5: 6-Hydroxymethyl-7,8-dihydropterin diphosphate => Dihydropteroate. 6-Hydroxymethyl-7,8-dihydropterin diphosphate + 4-Aminobenzoate <=> Diphosphate + Dihydropteroate (R03067, EC 2.5.1.15). Catalysed by dihydropteroate synthase: folP.
8) Dihydropteroate => Dihydrofolate. ATP + Dihydropteroate + L-Glutamate <=> ADP + Orthophosphate + Dihydrofolate (R02237, EC 6.3.2.12, 6.3.2.17). Catalysed by dihydrofolate synthase / folylpolyglutamate synthase: HUG20_14270.
9) Dihydrofolate <=> Tetrahydrofolate. Tetrahydrofolate + NAD+ <=> Dihydrofolate + NADH + H+ (R00936, EC 1.5.1.3). Catalysed by dihydrofolate reductase: HUG20_16430. Alternatively: Tetrahydrofolate + NADP+ <=> Dihydrofolate + NADPH + H+ (R00939, EC 1.5.1.3). Catalysed by dihydrofolate reductase: HUG20_16430.

De novo pyrimidine biosynthesis, glutamine (+ PRPP) => UMP (module M00051, partly present)
1) L-Glutamine => Carbamoyl phosphate. 2 ATP + L-Glutamine + HCO3- + H2O <=> 2 ADP + Orthophosphate + L-Glutamate + Carbamoyl phosphate (R00575, EC 6.3.5.5). Catalysed by carbamoyl-phosphate synthase large subunit: HUG20_11435, carB (HUG20_12245), HUG20_13715; carbamoyl-phosphate synthase small subunit: HUG20_13720.
2) Carbamoyl phosphate => N-Carbamoyl-L-aspartate. Carbamoyl phosphate + L-Aspartate <=> Orthophosphate + N-Carbamoyl-L-aspartate (R01397, EC 2.1.3.2). Catalysed by aspartate carbamoyltransferase catalytic subunit: HUG20_12250.
3) N-Carbamoyl-L-aspartate => (S)-Dihydroorotate. (S)-Dihydroorotate + H2O <=> N-Carbamoyl-L-aspartate (R01993, EC 3.5.2.3). Catalysed by dihydroorotase: allB (HUG20_13875).
4) (S)-Dihydroorotate => Orotate. (S)-Dihydroorotate + NAD+ <=> Orotate + H+ + NADH (R01869, EC 1.3.1.14). Catalysed by dihydroorotate dehydrogenase electron transfer subunit: HUG20_12235; dihydroorotate dehydrogenase (NAD+) catalytic subunit: HUG20_12230.
5) Orotate + 5-Phospho-alpha-D-ribose 1-diphosphate => Orotidine 5'-phosphate. Orotidine 5'-phosphate + Diphosphate <=> Orotate + 5-Phospho-alpha-D-ribose 1-diphosphate (R01870, EC 2.4.2.10). Catalysed by orotate phosphoribosyltransferase: HUG20_12220.
6) Orotidine 5'-phosphate => UMP. Orotidine 5'-phosphate <=> UMP + CO2 (R00965, EC 4.1.1.23). Catalysed by orotidine-5'-phosphate decarboxylase: pyrF (HUG20_12225).

NAD biosynthesis, tryptophan => quinolinate => NAD (module M00912, partly present)
1) L-Tryptophan => L-Formylkynurenine. L-Tryptophan + Oxygen <=> L-Formylkynurenine (R00678, EC 1.13.11.11). Catalysed by tryptophan 2,3-dioxygenase: kynA (HUG20_01135).
2) L-Formylkynurenine => L-Kynurenine. L-Formylkynurenine + H2O <=> Formate + L-Kynurenine (R01959, EC 3.5.1.9). Catalysed by arylformamidase: kynB (HUG20_01130).
3) L-Kynurenine => 3-Hydroxy-L-kynurenine. Reaction R01960. No gene is listed for this step.
4) 3-Hydroxy-L-kynurenine => 3-Hydroxyanthranilate. 3-Hydroxy-L-kynurenine + H2O <=> 3-Hydroxyanthranilate + L-Alanine (R02668, EC 3.7.1.3). Catalysed by kynureninase: kynU (HUG20_01125).
5) 3-Hydroxyanthranilate => 2-Amino-3-carboxymuconate semialdehyde. Reaction R02665. No gene is listed for this step.
6) 2-Amino-3-carboxymuconate semialdehyde => Quinolinate. Quinolinate + H2O <=> 2-Amino-3-carboxymuconate semialdehyde (R04293). Non-enzymatic.
7) Quinolinate => Nicotinate D-ribonucleotide. Reaction R03348 (nadC), as in step 3 of module M00115.
8) Nicotinate D-ribonucleotide => Deamino-NAD+. Reaction R03005 (HUG20_07030), as in step 4 of module M00115.
9) Deamino-NAD+ => NAD+. Reaction R00189 (nadE), as in step 5 of module M00115.

Menaquinone biosynthesis, futalosine pathway (module M00930, partly present)
1) Chorismate => 3-[(1-Carboxyvinyl)oxy]benzoate. Chorismate <=> 3-[(1-Carboxyvinyl)oxy]benzoate + H2O (R10666, EC 4.2.1.151). Catalysed by chorismate dehydratase: HUG20_08160.
2) 3-[(1-Carboxyvinyl)oxy]benzoate => 6-Amino-6-deoxyfutalosine. S-Adenosyl-L-methionine + 3-[(1-Carboxyvinyl)oxy]benzoate + H2O <=> 6-Amino-6-deoxyfutalosine + L-Methionine + HCO3- (R10667, EC 2.5.1.120). Catalysed by aminodeoxyfutalosine synthase: mqnE (HUG20_16255).
3) 6-Amino-6-deoxyfutalosine => Futalosine. Reaction R10695. No gene is listed for this step.
4) Futalosine => Dehypoxanthine futalosine. Futalosine + H2O <=> Dehypoxanthine futalosine + Hypoxanthine (R08587, EC 3.2.2.26). Catalysed by futalosine hydrolase: HUG20_03820.
5) Dehypoxanthine futalosine => Cyclic dehypoxanthine futalosine. Dehypoxanthine futalosine + S-Adenosyl-L-methionine <=> Cyclic dehypoxanthine futalosine + 5'-Deoxyadenosine + L-Methionine (R08588, EC 1.21.98.1). Catalysed by cyclic dehypoxanthinyl futalosine synthase: mqnC (HUG20_14950).
6) Cyclic dehypoxanthine futalosine => 1,4-Dihydroxy-6-naphthoate. Cyclic dehypoxanthine futalosine <=> 1,4-Dihydroxy-6-naphthoate + Glycerone (R08589, EC 4.1.99.29). Catalysed by 5,8-dihydroxy-2-naphthoate synthase: HUG20_03825.

Further reactions
* 1,4-Dihydroxy-2-naphthoyl-CoA => 1,4-Dihydroxy-2-naphthoate. 1,4-Dihydroxy-2-naphthoyl-CoA + H2O <=> 1,4-Dihydroxy-2-naphthoate + CoA (R07262, EC 3.1.2.28). Catalysed by 1,4-dihydroxy-2-naphthoyl-CoA hydrolase: HUG20_03575, HUG20_09715.
* 1,4-Dihydroxy-2-naphthoate + all-trans-Polyprenyl diphosphate => Demethylmenaquinol. all-trans-Polyprenyl diphosphate + 1,4-Dihydroxy-2-naphthoate <=> Demethylmenaquinol + Diphosphate + CO2 (R10757, EC 2.5.1.74). Catalysed by 1,4-dihydroxy-2-naphthoate polyprenyltransferase: HUG20_01910, HUG20_16540.
* Demethylmenaquinol => Menaquinol. Demethylmenaquinol + S-Adenosyl-L-methionine <=> Menaquinol + S-Adenosyl-L-homocysteine (R09736, EC 2.1.1.163). Catalysed by demethylmenaquinone methyltransferase / 2-methoxy-6-polyprenyl-1,4-benzoquinol methylase: HUG20_08145.
* 4-Hydroxybenzoate + all-trans-Polyprenyl diphosphate => 4-Hydroxy-3-polyprenylbenzoate. all-trans-Polyprenyl diphosphate + 4-Hydroxybenzoate <=> 4-Hydroxy-3-polyprenylbenzoate + Diphosphate (R05000, EC 2.5.1.39). Catalysed by 4-hydroxybenzoate polyprenyltransferase: HUG20_08150.
* 4-Hydroxy-3-polyprenylbenzoate => 2-Polyprenylphenol. 2-Polyprenylphenol + CO2 <=> 4-Hydroxy-3-polyprenylbenzoate (R04985, EC 4.1.1.98). Catalysed by 4-hydroxy-3-polyprenylbenzoate decarboxylase: HUG20_04915; flavin prenyltransferase: HUG20_08155, HUG20_14770.
* 2-Methoxy-6-all-trans-polyprenyl-1,4-benzoquinol => 5-Methoxy-2-methyl-3-(all-trans-polyprenyl)benzene-1,4-diol. S-Adenosyl-L-methionine + 2-Methoxy-6-all-trans-polyprenyl-1,4-benzoquinol <=> S-Adenosyl-L-homocysteine + 5-Methoxy-2-methyl-3-(all-trans-polyprenyl)benzene-1,4-diol (R09737, EC 2.1.1.201). Catalysed by demethylmenaquinone methyltransferase / 2-methoxy-6-polyprenyl-1,4-benzoquinol methylase: HUG20_08145.
* Cob(II)yrinate a,c diamide => Adenosyl cobyrinate a,c diamide. 2 ATP + 2 Cob(II)yrinate a,c diamide + [Reduced NADPH---hemoprotein reductase] <=> 2 Triphosphate + 2 Adenosyl cobyrinate a,c diamide + [Oxidized NADPH---hemoprotein reductase] (R12184, EC 2.5.1.17). Catalysed by cob(I)alamin adenosyltransferase: HUG20_00445.
* D-Glucose 1-phosphate => UDP-glucose. UTP + D-Glucose 1-phosphate <=> Diphosphate + UDP-glucose (R00289, EC 2.7.7.9). Catalysed by UTP--glucose-1-phosphate uridylyltransferase: galU (HUG20_17845).
* UDP-glucose => UDP-glucuronate. UDP-glucose + H2O + 2 NAD+ <=> UDP-glucuronate + 2 NADH + 2 H+ (R00286, EC 1.1.1.22). Catalysed by UDPglucose 6-dehydrogenase: HUG20_17840.
* 2-Oxo-3-hydroxy-4-phosphobutanoate <=> O-Phospho-4-hydroxy-L-threonine. O-Phospho-4-hydroxy-L-threonine + 2-Oxoglutarate <=> 2-Oxo-3-hydroxy-4-phosphobutanoate + L-Glutamate (R05085, EC 2.6.1.52). Catalysed by phosphoserine aminotransferase: serC (HUG20_06350).
* O-Phospho-4-hydroxy-L-threonine => 2-Amino-3-oxo-4-phosphonooxybutyrate. O-Phospho-4-hydroxy-L-threonine + NAD+ <=> 2-Amino-3-oxo-4-phosphonooxybutyrate + NADH + H+ (R05681, EC 1.1.1.262). Catalysed by 4-hydroxythreonine-4-phosphate dehydrogenase: HUG20_02470.
* 2-Amino-3-oxo-4-phosphonooxybutyrate => 3-Amino-2-oxopropyl phosphate. 2-Amino-3-oxo-4-phosphonooxybutyrate <=> 3-Amino-2-oxopropyl phosphate + CO2 (R07406, EC 1.1.1.262). Catalysed by 4-hydroxythreonine-4-phosphate dehydrogenase: HUG20_02470.
* (2R)-O-Phospho-3-sulfolactate => (2R)-3-Sulfolactate. (2R)-O-Phospho-3-sulfolactate + H2O <=> (2R)-3-Sulfolactate + Orthophosphate (R05789, EC 3.1.3.71). Catalysed by 2-phosphosulfolactate phosphatase: HUG20_11675, HUG20_11870.
* (2R)-3-Sulfolactate => 3-Sulfopyruvate. (2R)-3-Sulfolactate + NAD+ <=> 3-Sulfopyruvate + NADH + H+ (R07136, EC 1.1.1.337). Catalysed by L-2-hydroxycarboxylate dehydrogenase (NAD+): HUG20_05110.
* 3-Aminopropanal => beta-Alanine. 3-Aminopropanal + NAD+ + H2O <=> beta-Alanine + NADH + H+ (R00904, EC 1.2.1.3). Catalysed by aldehyde dehydrogenase (NAD+): HUG20_02995, HUG20_13170.
* [Lipoyl-carrier protein E2]-N6-octanoyl-L-lysine => Enzyme N6-(dihydrolipoyl)lysine. [Lipoyl-carrier protein E2]-N6-octanoyl-L-lysine + [Fe-S] cluster scaffold protein carrying a [4Fe-4S]2+ cluster + 2 S-Adenosyl-L-methionine + 2 Reduced [2Fe-2S] ferredoxin + 8 H+ <=> Enzyme N6-(dihydrolipoyl)lysine + [Fe-S] cluster scaffold protein + 2 Hydrogen sulfide + 4 Fe2+ + 2 L-Methionine + 2 5'-Deoxyadenosine + 2 Oxidized [2Fe-2S] ferredoxin (R12423, EC 2.8.1.8). Catalysed by lipoyl synthase: lipA.
* D-Ribose 5-phosphate + D-Glyceraldehyde 3-phosphate + L-Glutamine => Pyridoxal phosphate. D-Ribose 5-phosphate + D-Glyceraldehyde 3-phosphate + L-Glutamine <=> Pyridoxal phosphate + L-Glutamate + 3 H2O + Orthophosphate (R10089, EC 4.3.3.6). Catalysed by pyridoxal 5'-phosphate synthase pdxS subunit: pdxS (HUG20_00060); pyridoxal 5'-phosphate synthase pdxT subunit: pdxT (HUG20_00065).
* Chorismate => 4-Amino-4-deoxychorismate. Chorismate + L-Glutamine <=> 4-Amino-4-deoxychorismate + L-Glutamate (R01716, EC 2.6.1.85). Catalysed by para-aminobenzoate synthetase component II: HUG20_00545; para-aminobenzoate synthetase / 4-amino-4-deoxychorismate lyase: pabB (HUG20_08885).
* 4-Amino-4-deoxychorismate => 4-Aminobenzoate. 4-Amino-4-deoxychorismate <=> 4-Aminobenzoate + Pyruvate (R05553, EC 4.1.3.38). Catalysed by para-aminobenzoate synthetase / 4-amino-4-deoxychorismate lyase: pabB.
* Phylloquinone => Phylloquinol. Phylloquinone + NADH + H+ <=> Phylloquinol + NAD+ (R03816, EC 1.6.5.2). Catalysed by NAD(P)H dehydrogenase (quinone): HUG20_13845; NAD(P)H dehydrogenase (quinone): wrbA (HUG20_03945).
* Heme => Heme O. Heme + H2O + trans,trans-Farnesyl diphosphate <=> Heme O + Diphosphate (R07411, EC 2.5.1.141). Catalysed by heme o synthase: HUG20_12540.
* Heme O => Heme A. Heme O + H2O + 2 Acceptor <=> Heme A + 2 Reduced acceptor (R07412, EC 1.17.99.9). Catalysed by heme a synthase: HUG20_12545.
* GTP => 7,8-Dihydroneopterin 3'-triphosphate. GTP + H2O <=> 7,8-Dihydroneopterin 3'-triphosphate + Formate (R00424, EC 3.5.4.16). Catalysed by GTP cyclohydrolase IA: folE (HUG20_08130).
* 7,8-Dihydroneopterin 3'-triphosphate => 6-Pyruvoyltetrahydropterin. 7,8-Dihydroneopterin 3'-triphosphate <=> 6-Pyruvoyltetrahydropterin + Triphosphate (R04286, EC 4.2.3.12). Catalysed by 6-pyruvoyltetrahydropterin/6-carboxytetrahydropterin synthase: queD (HUG20_04735).
* 4-Methyl-5-(2-phosphooxyethyl)thiazole + 4-Amino-5-hydroxymethyl-2-methylpyrimidine diphosphate => Thiamin monophosphate. 4-Amino-5-hydroxymethyl-2-methylpyrimidine diphosphate + 4-Methyl-5-(2-phosphooxyethyl)thiazole <=> Diphosphate + Thiamin monophosphate (R03223, EC 2.5.1.3). Catalysed by thiamine-phosphate pyrophosphorylase: thiE.
* Menaquinone => Menaquinol. Menaquinone + H+ + NADH <=> Menaquinol + NAD+ (R02964, EC 1.6.5.2). Catalysed by NAD(P)H dehydrogenase (quinone): HUG20_13845; NAD(P)H dehydrogenase (quinone): wrbA.
* NAD+ => NADP+. ATP + NAD+ <=> ADP + NADP+ (R00104, EC 2.7.1.23). Catalysed by NAD+ kinase: HUG20_13380.
* Dihydrofolate <=> Folate. Dihydrofolate + NAD+ <=> Folate + NADH + H+ (R02235, EC 1.5.1.3). Catalysed by dihydrofolate reductase: HUG20_16430.
* Folate => Tetrahydrofolate. Tetrahydrofolate + 2 NAD+ <=> Folate + 2 NADH + 2 H+ (R00937, EC 1.5.1.3). Catalysed by dihydrofolate reductase: HUG20_16430.
* Tetrahydrofolate <=> THF-L-glutamate. ATP + Tetrahydrofolate + L-Glutamate <=> ADP + Orthophosphate + THF-L-glutamate (R00942, EC 6.3.2.17). Catalysed by dihydrofolate synthase / folylpolyglutamate synthase: HUG20_14270.
* Folate => Tetrahydrofolate. Tetrahydrofolate + 2 NADP+ <=> Folate + 2 NADPH + 2 H+ (R00940, EC 1.5.1.3). Catalysed by dihydrofolate reductase: HUG20_16430.
* Dihydrofolate <=> Folate. Dihydrofolate + NADP+ <=> Folate + NADPH + H+ (R02236, EC 1.5.1.3). Catalysed by dihydrofolate reductase: HUG20_16430.
* UDP-glucuronate <=> UDP-D-galacturonate (R01385, EC 5.1.3.6). Catalysed by UDP-glucuronate 4-epimerase: HUG20_02420.
* Thiamine => 5-(2-Hydroxyethyl)-4-methylthiazole + 4-Amino-5-hydroxymethyl-2-methylpyrimidine. Thiamine + H2O <=> 4-Amino-5-hydroxymethyl-2-methylpyrimidine + 5-(2-Hydroxyethyl)-4-methylthiazole + H+ (R02133, EC 3.5.99.2). Catalysed by thiaminase (transcriptional activator TenA): tenA (HUG20_02650).
* 4-Amino-5-hydroxymethyl-2-methylpyrimidine => 4-Amino-2-methyl-5-(phosphooxymethyl)pyrimidine. ATP + 4-Amino-5-hydroxymethyl-2-methylpyrimidine <=> ADP + 4-Amino-2-methyl-5-(phosphooxymethyl)pyrimidine (R03471, EC 2.7.1.49). Catalysed by hydroxymethylpyrimidine/phosphomethylpyrimidine kinase: thiD.
* 5-(2-Hydroxyethyl)-4-methylthiazole => 4-Methyl-5-(2-phosphooxyethyl)thiazole. ATP + 5-(2-Hydroxyethyl)-4-methylthiazole <=> ADP + 4-Methyl-5-(2-phosphooxyethyl)thiazole (R04448, EC 2.7.1.50). Catalysed by hydroxyethylthiazole kinase: thiM (HUG20_05610).
* Enzyme N6-(dihydrolipoyl)lysine <=> Enzyme N6-(lipoyl)lysine. Enzyme N6-(dihydrolipoyl)lysine + NAD+ <=> Enzyme N6-(lipoyl)lysine + NADH + H+ (R07618, EC 1.8.1.4). Catalysed by dihydrolipoyl dehydrogenase: lpdA (HUG20_07750), lpdA (HUG20_12660).
* Pyridoxal <=> Pyridoxal phosphate. ATP + Pyridoxal <=> ADP + Pyridoxal phosphate (R00174, EC 2.7.1.35). Catalysed by pyridoxine kinase: pdxK (HUG20_13200).
* L-Methionine => S-Adenosyl-L-methionine. Orthophosphate + Diphosphate + S-Adenosyl-L-methionine <=> ATP + L-Methionine + H2O (R00177, EC 2.5.1.6). Catalysed by S-adenosylmethionine synthetase: HUG20_15900.
* Nicotinate => Nicotinate D-ribonucleotide. Nicotinate D-ribonucleotide + Diphosphate + ADP + Orthophosphate <=> Nicotinate + 5-Phospho-alpha-D-ribose 1-diphosphate + ATP + H2O + H+ (R01724, EC 6.3.4.21). Catalysed by nicotinate phosphoribosyltransferase: HUG20_15610.
* Cob(I)alamin => Cobamide coenzyme. ATP + Cob(I)alamin <=> Triphosphate + Cobamide coenzyme (R01492, EC 2.5.1.17). Catalysed by cob(I)alamin adenosyltransferase: HUG20_00445.
* Pyridoxine <=> Pyridoxine phosphate. ATP + Pyridoxine <=> ADP + Pyridoxine phosphate (R01909, EC 2.7.1.35). Catalysed by pyridoxine kinase: pdxK.
* L-Cysteine => [Enzyme]-S-sulfanylcysteine. [Enzyme]-cysteine + L-Cysteine <=> [Enzyme]-S-sulfanylcysteine + L-Alanine (R07460, EC 2.8.1.7). Catalysed by cysteine desulfurase: HUG20_01815, HUG20_06605, HUG20_15375.
* Octanoic acid => [Lipoyl-carrier protein E2]-N6-octanoyl-L-lysine. ATP + Octanoic acid + Lipoyl-carrier protein E2 <=> [Lipoyl-carrier protein E2]-N6-octanoyl-L-lysine + AMP + Diphosphate (R12429, EC 6.3.1.20). Catalysed by lipoate---protein ligase: HUG20_05650.
* 7,8-Dihydrobiopterin => Tetrahydrobiopterin. Tetrahydrobiopterin + NADP+ <=> 7,8-Dihydrobiopterin + NADPH + H+ (R11765, EC 1.5.1.3). Catalysed by dihydrofolate reductase: HUG20_16430.
* THF-polyglutamate <=> THF-polyglutamate. ATP + THF-polyglutamate(n) + L-Glutamate <=> ADP + Orthophosphate + THF-polyglutamate(n+1) (R04241, EC 6.3.2.17). Catalysed by dihydrofolate synthase / folylpolyglutamate synthase: HUG20_14270.

Modules complete in this genome
* Adenine ribonucleotide biosynthesis, IMP => ADP,ATP (M00049)
* Pyrimidine ribonucleotide biosynthesis, UMP => UDP/UTP,CDP/CTP (M00052)
* C1-unit interconversion, prokaryotes (M00140)
* NAD biosynthesis, aspartate => quinolinate => NAD (M00115)
* Pantothenate biosynthesis, valine/L-aspartate => pantothenate (M00119)
* Coenzyme A biosynthesis, pantothenate => CoA (M00120)
* Siroheme biosynthesis, glutamyl-tRNA => siroheme (M00846)
* Lipoic acid biosynthesis, animals and bacteria, octanoyl-ACP => dihydrolipoyl-H => dihydrolipoyl-E2 (M00883)
* Molybdenum cofactor biosynthesis, GTP => molybdenum cofactor (M00880)
* Pyridoxal phosphate biosynthesis, R5P + glyceraldehyde-3P + glutamine => pyridoxal-P (M00916)
